beta-Alanine metabolism in Clostridioides difficile BI1
Subsystem of 699034.5 (emmamglass/PATHGENN), a genome-scale metabolic model of Clostridioides difficile BI1. It holds 4 reactions and 4 genes.
The model file names no subsystems; reactions are grouped by the subsystem or pathway that their identifiers have in BiGG, VMH, KEGG or MetaCyc, so a group may be only a fragment of its pathway.
Identifiers like cdc:CD196_2070 are KEGG genes, often of other species, which seem to stand in for this genome's matching genes.

1. 3-aminopropanal:NAD+ oxidoreductase (rxn31895_c), EC 1.2.1.-, 1.2.1.19, 1.2.1.3
   3-Aminopropanal + H2O + NAD <-> beta-Alanine + NADH + 2 H+  (cytosol)
   Genes: cdc:CD196_2070

2. 3-Aminopropanoate:2-oxoglutarate aminotransferase (rxn28267_c), EC 2.6.1.19, 2.6.1.55
   2-Oxoglutarate + beta-Alanine <-> 3-Oxopropanoate + L-Glutamate  (cytosol)
   Genes: cdf:CD630_21580

3. Pantoate:Beta-Alanine Ligase (Amp-Forming) (rxn35352_c), EC 6.3.2.1
   ATP + beta-Alanine + Pantoate -> PPi + AMP + 2 H+ + PAN  (cytosol)
   Genes: cdc:CD196_1384

4. Propanoyl-Coa:(Acceptor) 2,3-Oxidoreductase (rxn32155_c), EC 1.3.99.3
   Acrylyl-CoA + FADH2 -> FAD + Propionyl-CoA  (cytosol)
   Genes: psyt:DSAG12_01122

Genes: cdc:CD196_2070, cdf:CD630_21580, cdc:CD196_1384, psyt:DSAG12_01122